One subsystem of AGORA2 Escherichia coli EC1849, a genome-scale metabolic model of Escherichia coli EC1849, version 2.01: 4 reactions and 7 genes.

reaction | equation | compartment | EC | gene rule | PMID
Diphosphomevalonate Decarboxylase, Cytosol | (R)-5-Diphosphomevalonate + ATP => ADP + Carbon dioxide + Isopentenyl diphosphate + hydrogenphosphate | cytosol | - | WP_000137640.1 | -
Isopentenyl-Diphosphate D-Isomerase | Isopentenyl diphosphate <=> Dimethylallyl diphosphate | cytosol | 5.3.3.2 | WP_001192814.1 or BD85_RS08080 | -
(2E,6E)-farnesyl-diphosphate diphosphate-lyase(alpha-farnesene-forming) | Farnesyl diphosphate <=> alpha-Farnesene + Diphosphate | cytosol | - | BD85_RS10950 or WP_001297933.1 | -
Mevalonate Kinase (ATP) Cytosol | ATP + (R)-mevalonate => (R)-5-phosphonatomevalonate(3-) + ADP + proton | cytosol | - | WP_001219315.1 or BD85_RS10520 | -

Genes: WP_000137640.1, BD85_RS10950, WP_001297933.1, WP_001192814.1, BD85_RS08080, WP_001219315.1, BD85_RS10520

Subsystem: Squalene and cholesterol synthesis